AGORA2 Lactobacillus acidipiscis KCTC 13900: Nucleotide salvage pathway
Organism: Lactobacillus acidipiscis KCTC 13900
4 reactions and 4 genes.
Reactions are grouped by the subsystem they have in other AGORA2 strains.

1. Adenine Phosphoribosyltransferase (ADPT), EC 2.4.2.7, 2.4.2.8
   Adenine + 5-Phospho-alpha-D-ribose 1-diphosphate => AMP + Diphosphate  (cytoplasm)
   Genes: GSS_RS04475
   Rhea 16612; KEGG R00190; MetaNetX MNXR95482

2. Guanine Phosphoribosyltransferase (GUAPRT), EC 2.4.2.22, 2.4.2.7, 2.4.2.8
   Guanine + 5-Phospho-alpha-D-ribose 1-diphosphate => GMP + Diphosphate  (cytoplasm)
   Genes: GSS_RS10700
   Rhea 25427; KEGG R01229; MetaNetX MNXR100409

3. Hypoxanthine Phosphoribosyltransferase (Hypoxanthine) (HXPRT), EC 2.4.2.8
   Hypoxanthine + 5-Phospho-alpha-D-ribose 1-diphosphate => IMP + Diphosphate  (cytoplasm)
   Genes: GSS_RS10700
   Rhea 17976; KEGG R01132; MetaNetX MNXR100752

4. uracil phosphoribosyltransferase (UPPRT), EC 2.4.2.9
   5-Phospho-alpha-D-ribose 1-diphosphate + uracil => Diphosphate + UMP  (cytoplasm)
   Genes: (GSS_RS00350 or GSS_RS10520) and GSS_RS00350
   KEGG R00966; MetaNetX MNXR105142

Genes: GSS_RS04475, GSS_RS10700, GSS_RS00350, GSS_RS10520